ecYeast9-basic (HanhanXioyoge/ECOMAP): Transport (part 2 of 9)
Organism: Saccharomyces cerevisiae S288C
1608 reactions and 286 genes.
The model file names no subsystems; reactions are grouped by the subsystem or pathway that their identifiers have in BiGG, VMH, KEGG or MetaCyc, so a group may be only a fragment of its pathway.

175. thiosulfate:ferricytochrome-c oxidoreductase (r_4382), EC 1.8.2.2
   2 ferricytochrome c [mitochondrion] + 2 thiosulfate [cytoplasm] -> 2 ferrocytochrome c [mitochondrion] + tetrathionate [cytoplasm]

176. etrathionate transport via diffusion (r_4383)
   tetrathionate [extracellular] <-> tetrathionate [cytoplasm]

177. thiosulfate transport (r_4462)
   thiosulfate [extracellular] <-> thiosulfate [cytoplasm]

178. thiosulfate transport (r_4625)
   thiosulfate [cytoplasm] <-> thiosulfate [mitochondrion]

179. D-lactate/pyruvate antiport (reversible) (r_1138_REV)
   (R)-lactate [mitochondrion] + pyruvate [cytoplasm] -> (R)-lactate [cytoplasm] + pyruvate [mitochondrion]

180. D-lactate transport (reversible) (r_1136_REV)
   (R)-lactate [cytoplasm] + H+ [cytoplasm] -> (R)-lactate [extracellular] + H+ [extracellular]
   Genes: JEN1 [YKL217W]

181. D-lactate transport (r_1136)
   (R)-lactate [extracellular] + H+ [extracellular] -> (R)-lactate [cytoplasm] + H+ [cytoplasm]
   Genes: JEN1 [YKL217W]

182. D-lactate transport (r_1137)
   (R)-lactate [cytoplasm] + H+ [cytoplasm] -> (R)-lactate [mitochondrion] + H+ [mitochondrion]

183. D-lactate/pyruvate antiport (r_1138)
   (R)-lactate [cytoplasm] + pyruvate [mitochondrion] -> (R)-lactate [mitochondrion] + pyruvate [cytoplasm]

184. pyruvate transport (reversible) (r_1254_REV)
   H+ [cytoplasm] + pyruvate [cytoplasm] -> H+ [extracellular] + pyruvate [extracellular]
   Genes: JEN1 [YKL217W]

185. pyruvate transport (r_1254)
   H+ [extracellular] + pyruvate [extracellular] -> H+ [cytoplasm] + pyruvate [cytoplasm]
   Genes: JEN1 [YKL217W]

186. pyruvate transport (r_2034)
   H+ [cytoplasm] + pyruvate [cytoplasm] -> H+ [mitochondrion] + pyruvate [mitochondrion]
   Genes: (MPC1 [YGL080W] and MPC3 [YGR243W]) or (MPC1 [YGL080W] and MPC2 [YHR162W])

187. L-lactate transport (r_1206)
   (S)-lactate [cytoplasm] <-> (S)-lactate [mitochondrion]
   Genes: JEN1 [YKL217W]

188. lanosterol transport (r_1225)
   lanosterol [extracellular] <-> lanosterol [cytoplasm]
   Genes: PDR11 [YIL013C] or AUS1 [YOR011W]

189. lanosterol transport, cytoplasm-ER membrane (r_3551)
   lanosterol [cytoplasm] <-> lanosterol [endoplasmic reticulum membrane]

190. lanosterol transport, ER membrane-lipid particle (r_3719)
   lanosterol [endoplasmic reticulum membrane] <-> lanosterol [lipid particle]

191. maltose transport (r_1227)
   H+ [extracellular] + maltose [extracellular] -> H+ [cytoplasm] + maltose [cytoplasm]
   Genes: MAL31 [YBR298C] or MPH2 [YDL247W] or MAL11 [YGR289C] or MPH3 [YJR160C]

192. N,N'-diformyldityrosine transport (r_1228)
   N,N'-diformyldityrosine [cytoplasm] -> N,N'-diformyldityrosine [extracellular]
   Genes: DTR1 [YBR180W]

193. NAD transport (r_1229)
   NAD [cytoplasm] -> NAD [mitochondrion]
   Genes: YEA6 [YEL006W] or YIA6 [YIL006W]

194. NAD transport (r_1230)
   dAMP [mitochondrion] + NAD [cytoplasm] -> dAMP [cytoplasm] + NAD [mitochondrion]
   Genes: YIA6 [YIL006W]

195. NAD transport (r_1231)
   AMP [mitochondrion] + NAD [cytoplasm] -> AMP [cytoplasm] + NAD [mitochondrion]
   Genes: YIA6 [YIL006W]

196. NAD transport (r_1232)
   dGMP [mitochondrion] + NAD [cytoplasm] -> dGMP [cytoplasm] + NAD [mitochondrion]
   Genes: YIA6 [YIL006W]

197. nicotinate transport (r_1235)
   nicotinate [extracellular] <-> nicotinate [cytoplasm]
   Genes: TNA1 [YGR260W]

198. nicotinate transport (r_4605)
   H+ [cytoplasm] + nicotinate [cytoplasm] -> H+ [mitochondrion] + nicotinate [mitochondrion]

199. nicotinate transport (reversible) (r_4605_REV)
   H+ [mitochondrion] + nicotinate [mitochondrion] -> H+ [cytoplasm] + nicotinate [cytoplasm]

200. ornithine transport (r_1237)
   H+ [cytoplasm] + ornithine [mitochondrion] -> H+ [mitochondrion] + ornithine [cytoplasm]
   Genes: ORT1 [YOR130C]

201. orntithine transport (reversible) (r_1238_REV)
   H+ [cytoplasm] + ornithine [cytoplasm] -> H+ [extracellular] + ornithine [extracellular]
   Genes: GAP1 [YKR039W]

202. orntithine transport (r_1238)
   H+ [extracellular] + ornithine [extracellular] -> H+ [cytoplasm] + ornithine [cytoplasm]
   Genes: GAP1 [YKR039W]

203. pentaprenyl diphosphate transport (r_1242)
   pentaprenyl diphosphate [cytoplasm] <-> pentaprenyl diphosphate [mitochondrion]

204. phenethyl acetate transport (r_1243)
   phenethyl acetate [cytoplasm] -> phenethyl acetate [extracellular]

205. phosphate transport (r_1244)
   H+ [extracellular] + phosphate [extracellular] -> H+ [cytoplasm] + phosphate [cytoplasm]
   Genes: PHO89 [YBR296C] or PHO87 [YCR037C] or PHO90 [YJL198W] or PHO84 [YML123C] or PHO91 [YNR013C]

206. phosphate transport (reversible) (r_1244_REV)
   H+ [cytoplasm] + phosphate [cytoplasm] -> H+ [extracellular] + phosphate [extracellular]
   Genes: PHO89 [YBR296C] or PHO87 [YCR037C] or PHO90 [YJL198W] or PHO84 [YML123C] or PHO91 [YNR013C]

207. phosphate transport (r_1245)
   H+ [cytoplasm] + phosphate [cytoplasm] -> H+ [mitochondrion] + phosphate [mitochondrion]
   Genes: PIC2 [YER053C] or MIR1 [YJR077C]

208. S-adenosyl-L-methionine transport (r_1255)
   H+ [extracellular] + S-adenosyl-L-methionine [extracellular] -> H+ [cytoplasm] + S-adenosyl-L-methionine [cytoplasm]
   Genes: SAM3 [YPL274W]

209. S-adenosyl-L-methionine transport (r_1256)
   S-adenosyl-L-methionine [cytoplasm] <-> S-adenosyl-L-methionine [mitochondrion]
   Genes: PET8 [YNL003C]

210. S-adenosyl-L-methionine transport, cytoplasm-ER membrane (r_3547)
   S-adenosyl-L-methionine [cytoplasm] <-> S-adenosyl-L-methionine [endoplasmic reticulum membrane]

211. S-adenosyl-L-methionine transport (r_4617)
   S-adenosyl-L-methionine [cytoplasm] <-> S-adenosyl-L-methionine [nucleus]

212. S-methylmethionine permease (r_1257)
   H+ [extracellular] + S-methyl-L-methionine [extracellular] -> H+ [cytoplasm] + S-methyl-L-methionine [cytoplasm]
   Genes: MMP1 [YLL061W]

213. sodium proton antiporter (r_1258)
   H+ [extracellular] + sodium [cytoplasm] -> H+ [cytoplasm] + sodium [extracellular]
   Genes: NHX1 [YDR456W] or NHA1 [YLR138W]

214. sodium proton antiporter (reversible) (r_1258_REV)
   H+ [cytoplasm] + sodium [extracellular] -> H+ [extracellular] + sodium [cytoplasm]
   Genes: NHX1 [YDR456W] or NHA1 [YLR138W]

215. sulfate uniport (r_1266)
   sulphate [extracellular] -> sulphate [cytoplasm]
   Genes: SUL1 [YBR294W] or SUL2 [YLR092W]

216. Putative sulfate transporter YPR003C (r_4329)
   sulphate [cytoplasm] <-> sulphate [endoplasmic reticulum]
   Genes: YPR003C

217. sulfite transport (r_1267)
   sulphite [cytoplasm] -> sulphite [extracellular]
   Genes: SSU1 [YPL092W]

218. taurine transport (r_1268)
   taurine [cytoplasm] <-> taurine [extracellular]

219. thiamine diphosphate transport (r_1269)
   TDP [cytoplasm] -> TDP [mitochondrion]
   Genes: TPC1 [YGR096W]

220. thiamine transport (r_1270)
   H+ [extracellular] + thiamine [extracellular] -> H+ [cytoplasm] + thiamine [cytoplasm]
   Genes: THI7 [YLR237W] or NRT1 [YOR071C] or THI72 [YOR192C]

221. UDPgalactose transport (r_1271)
   UDP-D-galactose [cytoplasm] -> UDP-D-galactose [Golgi]
   Genes: HUT1 [YPL244C]

222. uracil transport (r_1272)
   H+ [extracellular] + uracil [extracellular] -> H+ [cytoplasm] + uracil [cytoplasm]
   Genes: FUR4 [YBR021W]

223. uridine transport (r_1274)
   H+ [extracellular] + uridine [extracellular] -> H+ [cytoplasm] + uridine [cytoplasm]
   Genes: FUI1 [YBL042C]

224. UTP transport (r_1275)
   FMN [mitochondrion] + H+ [cytoplasm] + UMP [mitochondrion] + UTP [cytoplasm] -> FMN [cytoplasm] + H+ [mitochondrion] + UMP [cytoplasm] + UTP [mitochondrion]
   Genes: RIM2 [YBR192W]

225. UMP transport (r_2089)
   UMP [cytoplasm] <-> UMP [nucleus]

226. UMP transport (r_4454)
   UMP [extracellular] <-> UMP [cytoplasm]

227. UMP transport (r_4611)
   UMP [cytoplasm] <-> UMP [Golgi]

228. UMP transport (r_4616)
   UMP [cytoplasm] <-> UMP [endoplasmic reticulum]

229. UTP/UMP antiport (r_1276)
   2 H+ [cytoplasm] + UMP [mitochondrion] + UTP [cytoplasm] -> 2 H+ [mitochondrion] + UMP [cytoplasm] + UTP [mitochondrion]
   Genes: RIM2 [YBR192W]

230. water diffusion (r_1277)
   H2O [extracellular] <-> H2O [cytoplasm]
   Genes: AQY2 [YLL052C] or AQY1 [YPR192W]

231. zymosterol transport (r_1278)
   zymosterol [extracellular] <-> zymosterol [cell envelope]
   Genes: PDR11 [YIL013C] or AUS1 [YOR011W]

232. zymosterol transport (r_2107)
   zymosterol [cell envelope] <-> zymosterol [cytoplasm]
   Genes: PDR11 [YIL013C] or AUS1 [YOR011W]

233. zymosterol transport, cytoplasm-ER membrane (r_3553)
   zymosterol [cytoplasm] <-> zymosterol [endoplasmic reticulum membrane]

234. zymosterol transport, ER membrane-lipid particle (r_3720)
   zymosterol [endoplasmic reticulum membrane] <-> zymosterol [lipid particle]

235. mannosylinositol phosphorylceramide B' (C24) [Golgi] SLIME rxn (r_1509)
   mannosylinositol phosphorylceramide B' (C24) [Golgi] -> 1.07241 mannosylinositol phosphorylceramide backbone [Golgi] + 0.284483 C18:0 chain [cytoplasm] + 0.368644 C24:0 chain [cytoplasm]

236. mannosylinositol phosphorylceramide transport (r_4054)
   mannosylinositol phosphorylceramide backbone [Golgi] -> mannosylinositol phosphorylceramide backbone [cytoplasm]

237. mannosylinositol phosphorylceramide B' (C26) [Golgi] SLIME rxn (r_1510)
   mannosylinositol phosphorylceramide B' (C26) [Golgi] -> 1.10046 mannosylinositol phosphorylceramide backbone [Golgi] + 0.284483 C18:0 chain [cytoplasm] + 0.396698 C26:0 chain [cytoplasm]

238. mannosylinositol phosphorylceramide C (C24) [Golgi] SLIME rxn (r_1511)
   mannosylinositol phosphorylceramide C (C24) [Golgi] -> 1.08841 mannosylinositol phosphorylceramide backbone [Golgi] + 0.284483 C18:0 chain [cytoplasm] + 0.368644 C24:0 chain [cytoplasm]

239. mannosylinositol phosphorylceramide C (C26) [Golgi] SLIME rxn (r_1512)
   mannosylinositol phosphorylceramide C (C26) [Golgi] -> 1.11646 mannosylinositol phosphorylceramide backbone [Golgi] + 0.284483 C18:0 chain [cytoplasm] + 0.396698 C26:0 chain [cytoplasm]

240. mannosylinositol phosphorylceramide A (C24) [Golgi] SLIME rxn (r_1513)
   mannosylinositol phosphorylceramide A (C24) [Golgi] -> 1.05641 mannosylinositol phosphorylceramide backbone [Golgi] + 0.284483 C18:0 chain [cytoplasm] + 0.368644 C24:0 chain [cytoplasm]

241. mannosylinositol phosphorylceramide A (C26) [Golgi] SLIME rxn (r_1514)
   mannosylinositol phosphorylceramide A (C26) [Golgi] -> 1.08446 mannosylinositol phosphorylceramide backbone [Golgi] + 0.284483 C18:0 chain [cytoplasm] + 0.396698 C26:0 chain [cytoplasm]

242. mannosylinositol phosphorylceramide B (C24) [Golgi] SLIME rxn (r_1515)
   mannosylinositol phosphorylceramide B (C24) [Golgi] -> 1.07241 mannosylinositol phosphorylceramide backbone [Golgi] + 0.284483 C18:0 chain [cytoplasm] + 0.368644 C24:0 chain [cytoplasm]

243. mannosylinositol phosphorylceramide B (C26) [Golgi] SLIME rxn (r_1516)
   mannosylinositol phosphorylceramide B (C26) [Golgi] -> 1.10046 mannosylinositol phosphorylceramide backbone [Golgi] + 0.284483 C18:0 chain [cytoplasm] + 0.396698 C26:0 chain [cytoplasm]

244. mannosylinositol phosphorylceramide D (C24) [Golgi] SLIME rxn (r_1517)
   mannosylinositol phosphorylceramide D (C24) [Golgi] -> 1.1044 mannosylinositol phosphorylceramide backbone [Golgi] + 0.284483 C18:0 chain [cytoplasm] + 0.368644 C24:0 chain [cytoplasm]

245. mannosylinositol phosphorylceramide D (C26) [Golgi] SLIME rxn (r_1518)
   mannosylinositol phosphorylceramide D (C26) [Golgi] -> 1.13246 mannosylinositol phosphorylceramide backbone [Golgi] + 0.284483 C18:0 chain [cytoplasm] + 0.396698 C26:0 chain [cytoplasm]

246. 1D-myo-inositol 1,3,4,5,6-pentakisphosphate diffusion (r_1560)
   myo-inositol 1,3,4,5,6-pentakisphosphate [cytoplasm] <-> myo-inositol 1,3,4,5,6-pentakisphosphate [nucleus]

247. 1D-myo-inositol 1-phosphate transport (r_1562)
   1D-myo-inositol 1-phosphate [endoplasmic reticulum] <-> 1D-myo-inositol 1-phosphate [cytoplasm]

248. 2-dehydro-3-deoxy-D-arabino-heptonate7-phohsphate transport (r_1567)
   7-phospho-2-dehydro-3-deoxy-D-arabino-heptonic acid [cytoplasm] <-> 7-phospho-2-dehydro-3-deoxy-D-arabino-heptonic acid [mitochondrion]

249. 2-dehydropantoate transport (r_1568)
   2-dehydropantoate [cytoplasm] <-> 2-dehydropantoate [mitochondrion]

250. 2-isopropylmalate transport (r_1573)
   2-isopropylmalate [cytoplasm] <-> 2-isopropylmalate [extracellular]

251. 2-isopropylmalate transport (r_1574)
   2-isopropylmalate [cytoplasm] <-> 2-isopropylmalate [mitochondrion]
   Genes: OAC1 [YKL120W]

252. 2-methyl-1-butanol transport (r_1575)
   2-methylbutanol [cytoplasm] <-> 2-methylbutanol [extracellular]

253. 2-methyl-1-butanol transport (r_1576)
   2-methylbutanol [cytoplasm] <-> 2-methylbutanol [mitochondrion]

254. 2-methylbutanal transport (r_1578)
   2-methylbutanal [cytoplasm] <-> 2-methylbutanal [extracellular]

255. 2-methylbutanal transport (r_1579)
   2-methylbutanal [cytoplasm] <-> 2-methylbutanal [mitochondrion]

256. 2-methylpropanal transport (r_1582)
   isobutyraldehyde [cytoplasm] <-> isobutyraldehyde [extracellular]

257. 2-methylpropanal transport (r_1583)
   isobutyraldehyde [cytoplasm] <-> isobutyraldehyde [mitochondrion]

258. 2-oxobutanoate transporter (r_1585)
   2-oxobutanoate [cytoplasm] <-> 2-oxobutanoate [mitochondrion]
   Genes: AQR1 [YNL065W] or JEN1 [YKL217W]

259. 2-phenylethanol transport (r_1590)
   2-phenylethanol [extracellular] <-> 2-phenylethanol [cytoplasm]

260. 2-phenylethanol transport (r_1591)
   2-phenylethanol [mitochondrion] <-> 2-phenylethanol [cytoplasm]

261. 3-carboxy-4-methyl-2-oxopentanoate transport (r_1595)
   (2S)-2-isopropyl-3-oxosuccinate [cytoplasm] <-> (2S)-2-isopropyl-3-oxosuccinate [mitochondrion]

262. 3-methyl-oxopentanoate trasport (r_1597)
   (S)-3-methyl-2-oxopentanoate [extracellular] <-> (S)-3-methyl-2-oxopentanoate [cytoplasm]

263. 3-methyl-2-oxopentanoate transport (r_1596)
   (S)-3-methyl-2-oxopentanoate [cytoplasm] <-> (S)-3-methyl-2-oxopentanoate [mitochondrion]

264. 3-methylbutanal transport (r_1599)
   3-methylbutanal [cytoplasm] <-> 3-methylbutanal [extracellular]

265. 3-methylbutanal transport (r_1600)
   3-methylbutanal [cytoplasm] <-> 3-methylbutanal [mitochondrion]

266. 3-octaprenyl-4-hydroxybenzoate transport (r_1601)
   3-hexaprenyl-4-hydroxybenzoic acid [cytoplasm] <-> 3-hexaprenyl-4-hydroxybenzoic acid [mitochondrion]

267. 4-aminobenzoate transport (r_1605)
   4-aminobenzoate [cytoplasm] <-> 4-aminobenzoate [extracellular]

268. 4-aminobenzoate transport (r_1606)
   4-aminobenzoate [cytoplasm] <-> 4-aminobenzoate [mitochondrion]

269. 4-hydroxy-2-oxoglutarate transport (r_1609)
   4-hydroxy-2-oxoglutarate [cytoplasm] <-> 4-hydroxy-2-oxoglutarate [mitochondrion]

270. 4-hydroxy-2-oxoglutarate transport (r_1610)
   4-hydroxy-2-oxoglutarate [cytoplasm] <-> 4-hydroxy-2-oxoglutarate [peroxisome]

271. 4-hydroxybenzoate transport (r_1611)
   4-hydroxybenzoate [cytoplasm] <-> 4-hydroxybenzoate [mitochondrion]

272. 7,8-diaminononanoate transport (r_1628)
   7,8-diaminononanoate [extracellular] <-> 7,8-diaminononanoate [cytoplasm]

273. acetaldehyde transport (r_1632)
   acetaldehyde [mitochondrion] <-> acetaldehyde [cytoplasm]

274. acetaldehyde transport (r_1633)
   acetaldehyde [extracellular] <-> acetaldehyde [cytoplasm]

275. acetyl-CoA transport (r_1637)
   acetyl-CoA [cytoplasm] <-> acetyl-CoA [nucleus]

276. acetylcarnitine transport (r_1638)
   O-acetylcarnitine [peroxisome] -> O-acetylcarnitine [cytoplasm]

277. ADP transport (r_1644)
   ADP [cytoplasm] <-> ADP [nucleus]

278. ADP transport (r_1645)
   ADP [cytoplasm] <-> ADP [endoplasmic reticulum]

279. AMP transport (r_1656)
   AMP [nucleus] <-> AMP [cytoplasm]

280. ATP diffusion (r_1660)
   ATP [cytoplasm] <-> ATP [nucleus]

281. ATP transport (r_1661)
   ATP [cytoplasm] <-> ATP [endoplasmic reticulum]

282. bicarbonate transport (r_1669)
   bicarbonate [cytoplasm] <-> bicarbonate [nucleus]

283. CDP transport (r_1675)
   CDP [cytoplasm] <-> CDP [nucleus]

284. ceramide transport (r_1676)
   ceramide-1 (C24) [Golgi] <-> ceramide-1 (C24) [endoplasmic reticulum]

285. ceramide transport (r_1677)
   ceramide-2 (C24) [Golgi] <-> ceramide-2 (C24) [endoplasmic reticulum]

286. ceramide transport (r_1678)
   ceramide-4 (C24) [Golgi] <-> ceramide-4 (C24) [endoplasmic reticulum]

287. ceramide transport (r_1679)
   ceramide-1 (C26) [Golgi] <-> ceramide-1 (C26) [endoplasmic reticulum]

288. ceramide transport (r_1680)
   ceramide-2 (C26) [Golgi] <-> ceramide-2 (C26) [endoplasmic reticulum]

289. ceramide transport (r_1681)
   ceramide-4 (C26) [Golgi] <-> ceramide-4 (C26) [endoplasmic reticulum]

290. choline transport (r_1684)
   choline [cell envelope] <-> choline [cytoplasm]
   Genes: HNM1 [YGL077C] or PNS1 [YOR161C]

291. Protein PNS1 (pH nine-sensitive protein 1) (r_4332)
   choline [cytoplasm] <-> choline [extracellular]
   Genes: PNS1 [YOR161C]

292. choline transport (r_1125)
   choline [extracellular] + H+ [extracellular] -> choline [cytoplasm] + H+ [cytoplasm]
   Genes: HNM1 [YGL077C]

293. citrate transport (r_1686)
   citrate [extracellular] <-> citrate [cytoplasm]

294. AKG transporter, mitochonrial (reversible) (r_1112_REV)
   2-oxoglutarate [mitochondrion] + citrate [cytoplasm] -> 2-oxoglutarate [cytoplasm] + citrate [mitochondrion]
   Genes: YHM2 [YMR241W]

295. 2-oxoadipate and 2-oxoglutarate transport (r_1099)
   2-oxoadipic acid [mitochondrion] + 2-oxoglutarate [cytoplasm] -> 2-oxoadipic acid [cytoplasm] + 2-oxoglutarate [mitochondrion]
   Genes: ODC2 [YOR222W] or ODC1 [YPL134C]

296. 2-oxoadipate and 2-oxoglutarate transport (reversible) (r_1099_REV)
   2-oxoadipic acid [cytoplasm] + 2-oxoglutarate [mitochondrion] -> 2-oxoadipic acid [mitochondrion] + 2-oxoglutarate [cytoplasm]
   Genes: ODC2 [YOR222W] or ODC1 [YPL134C]

297. AKG transporter, mitochonrial (r_1112)
   2-oxoglutarate [cytoplasm] + citrate [mitochondrion] -> 2-oxoglutarate [mitochondrion] + citrate [cytoplasm]
   Genes: YHM2 [YMR241W]

298. oxoglutarate/malate exchange (r_2132)
   (S)-malate [cytoplasm] + 2-oxoglutarate [mitochondrion] -> (S)-malate [mitochondrion] + 2-oxoglutarate [cytoplasm]
   Genes: ODC2 [YOR222W] or ODC1 [YPL134C]

299. citrate transport (r_1126)
   (S)-malate [mitochondrion] + citrate [cytoplasm] -> (S)-malate [cytoplasm] + citrate [mitochondrion]
   Genes: CTP1 [YBR291C]

300. citrate transport (reversible) (r_1126_REV)
   (S)-malate [cytoplasm] + citrate [mitochondrion] -> (S)-malate [mitochondrion] + citrate [cytoplasm]
   Genes: CTP1 [YBR291C]

301. citrate transport (r_1127)
   citrate [cytoplasm] + phosphoenolpyruvate [mitochondrion] -> citrate [mitochondrion] + phosphoenolpyruvate [cytoplasm]
   Genes: CTP1 [YBR291C]

302. citrate transport (reversible) (r_1127_REV)
   citrate [mitochondrion] + phosphoenolpyruvate [cytoplasm] -> citrate [cytoplasm] + phosphoenolpyruvate [mitochondrion]
   Genes: CTP1 [YBR291C]

303. citrate transport (r_1128)
   citrate [cytoplasm] + isocitrate [mitochondrion] -> citrate [mitochondrion] + isocitrate [cytoplasm]
   Genes: CTP1 [YBR291C]

304. citrate transport (reversible) (r_1128_REV)
   citrate [mitochondrion] + isocitrate [cytoplasm] -> citrate [cytoplasm] + isocitrate [mitochondrion]
   Genes: CTP1 [YBR291C]

305. citrate/isocitrate antiport (r_1688)
   citrate [cytoplasm] + isocitrate [peroxisome] -> citrate [peroxisome] + isocitrate [cytoplasm]

306. citrate/isocitrate antiport (reversible) (r_1688_REV)
   citrate [peroxisome] + isocitrate [cytoplasm] -> citrate [cytoplasm] + isocitrate [peroxisome]

307. citrate/malate antiport (reversible) (r_1689_REV)
   (S)-malate [peroxisome] + citrate [cytoplasm] -> (S)-malate [cytoplasm] + citrate [peroxisome]

308. malate transport (r_1226)
   (S)-malate [cytoplasm] + phosphate [mitochondrion] -> (S)-malate [mitochondrion] + phosphate [cytoplasm]
   Genes: DIC1 [YLR348C]

309. alpha-ketoglutarate/malate transporter (reversible) (r_1652_REV)
   (S)-malate [cytoplasm] + 2-oxoglutarate [extracellular] -> (S)-malate [extracellular] + 2-oxoglutarate [cytoplasm]

310. alpha-ketoglutarate/malate transporter (r_1652)
   (S)-malate [extracellular] + 2-oxoglutarate [cytoplasm] -> (S)-malate [cytoplasm] + 2-oxoglutarate [extracellular]

311. citrate/malate antiport (r_1689)
   (S)-malate [cytoplasm] + citrate [peroxisome] -> (S)-malate [peroxisome] + citrate [cytoplasm]

312. malate/oxaloacetate shuttle (r_1930)
   (S)-malate [peroxisome] + oxaloacetate [cytoplasm] -> (S)-malate [cytoplasm] + oxaloacetate [peroxisome]

313. L-malate transport (r_1901)
   (S)-malate [extracellular] <-> (S)-malate [cytoplasm]

314. malate/oxaloacetate shuttle (reversible) (r_1930_REV)
   (S)-malate [cytoplasm] + oxaloacetate [peroxisome] -> (S)-malate [peroxisome] + oxaloacetate [cytoplasm]

315. oxaloacetate transport (r_1239)
   H+ [cytoplasm] + oxaloacetate [cytoplasm] -> H+ [mitochondrion] + oxaloacetate [mitochondrion]
   Genes: OAC1 [YKL120W]

316. oxaloacetate transport (r_1988)
   oxaloacetate [cytoplasm] <-> oxaloacetate [extracellular]

317. 2-oxoglutarate transport (r_1588)
   2-oxoglutarate [extracellular] <-> 2-oxoglutarate [cytoplasm]

318. 2-oxoglutarate transport (r_1587)
   2-oxoglutarate [cytoplasm] <-> 2-oxoglutarate [nucleus]

319. AKG transporter, peroxisome (r_1647)
   2-oxoglutarate [cytoplasm] <-> 2-oxoglutarate [peroxisome]

320. Phosphoenolpyruvate transport in via proton symport (reversible) (r_4455_REV)
   H+ [cytoplasm] + phosphoenolpyruvate [cytoplasm] -> H+ [extracellular] + phosphoenolpyruvate [extracellular]

321. Phosphoenolpyruvate transport in via proton symport (r_4455)
   H+ [extracellular] + phosphoenolpyruvate [extracellular] -> H+ [cytoplasm] + phosphoenolpyruvate [cytoplasm]

322. CO2 transport (r_1691)
   CO2 [cytoplasm] <-> CO2 [endoplasmic reticulum]

323. CO2 transport (r_1694)
   CO2 [nucleus] <-> CO2 [cytoplasm]

324. CO2 transport (r_1695)
   CO2 [cytoplasm] <-> CO2 [peroxisome]

325. CO2 transport (r_1696)
   CO2 [cytoplasm] <-> CO2 [mitochondrion]

326. CO2 transport (r_1697)
   CO2 [cytoplasm] <-> CO2 [extracellular]

327. coenzyme A transport (r_1698)
   CoA [cytoplasm] <-> CoA [endoplasmic reticulum]

328. coenzyme A transport (r_1699)
   CoA [cytoplasm] <-> CoA [nucleus]

329. coenzyme A transport (r_1700)
   CoA [peroxisome] <-> CoA [cytoplasm]

330. D-arabinose transport (r_1707)
   D-arabinose [extracellular] <-> D-arabinose [cytoplasm]
   Genes: HXT7 [YDR342C] or HXT4 [YHR092C]

331. D-erythrose 4-phosphate transport (r_1708)
   D-erythrose 4-phosphate [cytoplasm] <-> D-erythrose 4-phosphate [mitochondrion]

332. D-glucosamine 6-phosphate uniport (r_1713)
   alpha-D-glucosamine 6-phosphate [extracellular] <-> alpha-D-glucosamine 6-phosphate [cytoplasm]

333. D-sorbitol transport (r_1717)
   D-glucitol [extracellular] <-> D-glucitol [cytoplasm]
   Genes: HXT15 [YDL245C] or HXT13 [YEL069C] or HXT16 [YJR158W] or HXT17 [YNR072W]

334. D-xylose transport (r_1719)
   D-xylose [extracellular] <-> D-xylose [cytoplasm]
   Genes: HXT4 [YHR092C]

335. dADP transport (r_1720)
   dADP [cytoplasm] <-> dADP [nucleus]

336. dCDP transport (r_1721)
   dCDP [cytoplasm] <-> dCDP [nucleus]

337. deamino-NAD+ diffusion (r_1726)
   deamido-NAD(+) [cytoplasm] <-> deamido-NAD(+) [nucleus]

338. deoxyadenosine transport (r_1728)
   2'-deoxyadenosine [extracellular] -> 2'-deoxyadenosine [cytoplasm]

339. deoxycytidine transport (r_1731)
   deoxycytidine [extracellular] -> deoxycytidine [cytoplasm]

340. deoxyguanosine transport (r_1732)
   2'-deoxyguanosine [extracellular] -> 2'-deoxyguanosine [cytoplasm]

341. deoxyinosine transport (r_1733)
   2'-deoxyinosine [extracellular] -> 2'-deoxyinosine [cytoplasm]

342. deoxyuridine transport (r_1735)
   2'-deoxyuridine [extracellular] -> 2'-deoxyuridine [cytoplasm]
   Genes: FUI1 [YBL042C]

343. dGDP transport (r_1737)
   dGDP [cytoplasm] <-> dGDP [nucleus]

344. dhnpt transport (r_1738)
   7,8-dihydroneopterin [cytoplasm] <-> 7,8-dihydroneopterin [mitochondrion]

345. dihydrofolate transport (r_1743)
   dihydrofolic acid [cytoplasm] <-> dihydrofolic acid [mitochondrion]

346. dihydropteroate transport (r_1745)
   7,8-dihydropteroate [cytoplasm] <-> 7,8-dihydropteroate [mitochondrion]

347. dihydroxyacetone phosphate transport (r_1746)
   dihydroxyacetone phosphate [mitochondrion] <-> dihydroxyacetone phosphate [cytoplasm]

348. dihydroxyacetone phosphate transport, cytoplasm-ER membrane (r_3535)
   dihydroxyacetone phosphate [cytoplasm] <-> dihydroxyacetone phosphate [endoplasmic reticulum membrane]

349. dihydroxyacetone phosphate transport, cytoplasm-lipid particle (r_3582)
   dihydroxyacetone phosphate [cytoplasm] <-> dihydroxyacetone phosphate [lipid particle]

350. diphosphate transport (r_1747)
   diphosphate [cytoplasm] <-> diphosphate [peroxisome]

351. dolichol phosphate transport (r_1748)
   dolichyl phosphate [cytoplasm] <-> dolichyl phosphate [endoplasmic reticulum]

352. dTTP uniport (r_1750)
   dTTP [extracellular] <-> dTTP [cytoplasm]

353. dUDP diffusion (r_1751)
   dUDP [cytoplasm] <-> dUDP [nucleus]

354. dUMP transport (r_1752)
   dUMP [cytoplasm] <-> dUMP [nucleus]

355. ethanol transport (r_1762)
   ethanol [cytoplasm] <-> ethanol [extracellular]

356. ethanol transport, mitochondrial (r_1763)
   ethanol [cytoplasm] <-> ethanol [mitochondrion]

357. farnesyl diphosphate transport (r_1766)
   farnesyl diphosphate [cytoplasm] <-> farnesyl diphosphate [mitochondrion]

358. myristate (n-C14:0) transport (r_1777)
   myristate [extracellular] <-> myristate [cytoplasm]

359. fatty acid transport (r_1772)
   myristate [cytoplasm] <-> myristate [peroxisome]
   Genes: PXA2 [YKL188C] and PXA1 [YPL147W]

360. myristate transport, cytoplasm-ER membrane (r_3509)
   myristate [cytoplasm] <-> myristate [endoplasmic reticulum membrane]

361. myristate transport, ER membrane-lipid particle (r_3682)
   myristate [endoplasmic reticulum membrane] <-> myristate [lipid particle]

362. formate transport (r_1794)
   formate [mitochondrion] -> formate [cytoplasm]

363. formate transport (r_1795)
   formate [extracellular] <-> formate [cytoplasm]
   Genes: AQR1 [YNL065W]

364. formate transport (r_1796)
   fumarate [extracellular] <-> fumarate [cytoplasm]

365. GDP transport (r_1801)
   GDP [Golgi] <-> GDP [cytoplasm]

366. GDP transport (r_1802)
   GDP [cytoplasm] <-> GDP [nucleus]

367. glycerol-3-phosphate shuttle (r_1809)
   glycerol 3-phosphate [cytoplasm] <-> glycerol 3-phosphate [mitochondrion]

368. glycerol 3-phosphate transport, mitochondrion-mitochondrial membrane (r_3958)
   glycerol 3-phosphate [mitochondrion] <-> glycerol 3-phosphate [mitochondrial membrane]

369. glycoaldehyde transport (r_1813)
   glycolaldehyde [extracellular] <-> glycolaldehyde [cytoplasm]

370. glycoaldehyde transport (r_1812)
   glycolaldehyde [cytoplasm] <-> glycolaldehyde [mitochondrion]

371. glyoxylate transport (r_1816)
   glyoxylate [cytoplasm] <-> glyoxylate [extracellular]
   Genes: AQR1 [YNL065W]

372. glyoxylate transport (r_1817)
   glyoxylate [cytoplasm] <-> glyoxylate [peroxisome]

373. guanosine transport (r_1823)
   guanosine [extracellular] -> guanosine [cytoplasm]

374. guanosine transport (r_1822)
   guanosine [cytoplasm] -> guanosine [mitochondrion]

375. H+ diffusion (r_1824)
   H+ [extracellular] -> H+ [cytoplasm]

376. H+ diffusion (r_1825)
   H+ [cytoplasm] <-> H+ [endoplasmic reticulum]

377. H+ diffusion (r_1826)
   H+ [cytoplasm] <-> H+ [Golgi]

378. H+ diffusion (r_1827)
   H+ [cytoplasm] <-> H+ [lipid particle]

379. H+ diffusion (r_1829)
   H+ [cytoplasm] <-> H+ [nucleus]

380. H+ diffusion (r_1830)
   H+ [cytoplasm] <-> H+ [peroxisome]

381. H+ diffusion (r_1831)
   H+ [cytoplasm] <-> H+ [vacuole]

382. hexadecanoate (n-C16:0) transport (r_1835)
   palmitate [extracellular] <-> palmitate [cytoplasm]
   Genes: FAT1 [YBR041W]

383. fatty acid transport (r_1774)
   palmitate [cytoplasm] <-> palmitate [peroxisome]
   Genes: PXA2 [YKL188C] and PXA1 [YPL147W]

384. palmitate transport, cytoplasm-ER membrane (r_3510)
   palmitate [cytoplasm] <-> palmitate [endoplasmic reticulum membrane]

385. hexadecanoate (n-C16:0) transport, cytoplasm-lipid particle (r_3571)
   palmitate [cytoplasm] <-> palmitate [lipid particle]

386. palmitate transport, cell envelope-cytoplasm (r_3608)
   palmitate [cell envelope] <-> palmitate [cytoplasm]

387. palmitate transport, mitochondrial membrane-cytoplasm (r_3678)
   palmitate [mitochondrial membrane] <-> palmitate [cytoplasm]

388. hexadecenoate (n-C16:1) transport (r_1836)
   palmitoleate [extracellular] <-> palmitoleate [cytoplasm]
   Genes: FAT1 [YBR041W]

389. fatty acid transport (r_1775)
   palmitoleate [cytoplasm] <-> palmitoleate [peroxisome]
   Genes: FAT1 [YBR041W]

390. palmitoleate transport, cytoplasm-ER membrane (r_3511)
   palmitoleate [cytoplasm] <-> palmitoleate [endoplasmic reticulum membrane]

391. hexadecenoate (n-C16:1) transport, cytoplasm-lipid particle (r_3572)
   palmitoleate [cytoplasm] <-> palmitoleate [lipid particle]

392. palmitoleate transport, cell envelope-cytoplasm (r_3609)
   palmitoleate [cell envelope] <-> palmitoleate [cytoplasm]

393. hydrogen peroxide transport (r_1839)
   hydrogen peroxide [cytoplasm] <-> hydrogen peroxide [nucleus]

394. hydroxymethylglutaryl-CoA transport (r_1840)
   3-hydroxy-3-methylglutaryl-CoA [cytoplasm] <-> 3-hydroxy-3-methylglutaryl-CoA [mitochondrion]

395. hypoxanthine transport (r_1842)
   hypoxanthine [extracellular] <-> hypoxanthine [cytoplasm]

396. indole-3-acetaldehyde transport (r_1844)
   indol-3-ylacetaldehyde [cytoplasm] <-> indol-3-ylacetaldehyde [mitochondrion]

397. indole-3-acetaldehyde transport (r_1845)
   indol-3-ylacetaldehyde [cytoplasm] <-> indol-3-ylacetaldehyde [extracellular]

398. indole-3-acetate transport (r_1846)
   indole-3-acetate [cytoplasm] <-> indole-3-acetate [mitochondrion]

399. inosine transport (r_1848)
   inosine [extracellular] -> inosine [cytoplasm]

400. isoamyl alcohol transport (r_1863)
   isoamylol [cytoplasm] <-> isoamylol [extracellular]

401. isoamyl alcohol transport (r_1864)
   isoamylol [cytoplasm] <-> isoamylol [mitochondrion]

402. isobutyl alcohol transport (r_1868)
   isobutanol [cytoplasm] <-> isobutanol [extracellular]

403. isobutyl alcohol transport (r_1869)
   isobutanol [cytoplasm] <-> isobutanol [mitochondrion]

404. L-alanine transport (r_1874)
   L-alanine [mitochondrion] -> L-alanine [cytoplasm]

405. L-alanine transport (reversible) (r_1183_REV)
   H+ [cytoplasm] + L-alanine [cytoplasm] -> H+ [extracellular] + L-alanine [extracellular]
   Genes: AGP1 [YCL025C] or GAP1 [YKR039W] or PUT4 [YOR348C] or DIP5 [YPL265W]

406. L-alanine transport (r_1183)
   H+ [extracellular] + L-alanine [extracellular] -> H+ [cytoplasm] + L-alanine [cytoplasm]
   Genes: AGP1 [YCL025C] or GAP1 [YKR039W] or PUT4 [YOR348C] or DIP5 [YPL265W]

407. L-alanine transport in via proton symport (r_4482)
   H+ [cytoplasm] + L-alanine [cytoplasm] -> H+ [vacuole] + L-alanine [vacuole]

408. L-alanine transport in via proton symport (reversible) (r_4482_REV)
   H+ [vacuole] + L-alanine [vacuole] -> H+ [cytoplasm] + L-alanine [cytoplasm]

409. L-arabinitol transport (r_1876)
   L-arabinitol [extracellular] <-> L-arabinitol [cytoplasm]

410. L-arabinoase transport (r_1877)
   L-arabinose [extracellular] <-> L-arabinose [cytoplasm]
   Genes: HXT7 [YDR342C] or HXT4 [YHR092C]

411. L-carnitine transport (r_1882)
   (R)-carnitine [mitochondrion] -> (R)-carnitine [cytoplasm]
   Genes: CRC1 [YOR100C]

412. L-erythro-4-hydroxyglutamate transport (r_1884)
   erythro-4-hydroxy-L-glutamic acid [cytoplasm] <-> erythro-4-hydroxy-L-glutamic acid [mitochondrion]

413. L-erythro-4-hydroxyglutamate transport (r_1885)
   erythro-4-hydroxy-L-glutamic acid [cytoplasm] <-> erythro-4-hydroxy-L-glutamic acid [peroxisome]

414. L-homoserine transport (r_1895)
   L-homoserine [extracellular] <-> L-homoserine [cytoplasm]

415. L-isoleucine transport (r_1898)
   L-isoleucine [mitochondrion] -> L-isoleucine [cytoplasm]

416. L-isoleucine transport (r_1202)
   L-isoleucine [vacuole] <-> L-isoleucine [cytoplasm]
   Genes: ATG22 [YCL038C]

417. L-isoleucine transport (r_1203)
   H+ [vacuole] + L-isoleucine [cytoplasm] -> H+ [cytoplasm] + L-isoleucine [vacuole]
   Genes: AVT1 [YJR001W]

418. L-isoleucine transport (r_1204)
   H+ [vacuole] + L-isoleucine [vacuole] -> H+ [cytoplasm] + L-isoleucine [cytoplasm]
   Genes: AVT3 [YKL146W] or AVT4 [YNL101W]

419. L-isoleucine transport (reversible) (r_1205_REV)
   H+ [cytoplasm] + L-isoleucine [cytoplasm] -> H+ [extracellular] + L-isoleucine [extracellular]
   Genes: BAP2 [YBR068C] or TAT1 [YBR069C] or AGP1 [YCL025C] or BAP3 [YDR046C] or GAP1 [YKR039W]

420. L-isoleucine transport (r_1205)
   H+ [extracellular] + L-isoleucine [extracellular] -> H+ [cytoplasm] + L-isoleucine [cytoplasm]
   Genes: BAP2 [YBR068C] or TAT1 [YBR069C] or AGP1 [YCL025C] or BAP3 [YDR046C] or GAP1 [YKR039W]

421. L-sorbitol transport (r_1908)
   L-glucitol [extracellular] <-> L-glucitol [cytoplasm]
   Genes: HXT15 [YDL245C] or HXT13 [YEL069C] or HXT16 [YJR158W] or HXT17 [YNR072W]

422. L-sorbose transport (r_1910)
   L-sorbose [extracellular] <-> L-sorbose [cytoplasm]
   Genes: HXT15 [YDL245C] or HXT7 [YDR342C] or HXT6 [YDR343C] or HXT3 [YDR345C] or HXT13 [YEL069C] or HXT10 [YFL011W] or HXT4 [YHR092C] or HXT5 [YHR096C] or HXT8 [YJL214W] or HXT9 [YJL219W] or HXT16 [YJR158W] or HXT17 [YNR072W] or HXT11 [YOL156W]

423. mannan transport (r_1932)
   mannan [cytoplasm] <-> mannan [endoplasmic reticulum]

424. methionine transport (r_1935)
   L-methionine [mitochondrion] -> L-methionine [cytoplasm]
   Genes: GNP1 [YDR508C]

425. L-methionine transport (reversible) (r_1214_REV)
   H+ [cytoplasm] + L-methionine [cytoplasm] -> H+ [extracellular] + L-methionine [extracellular]
   Genes: BAP2 [YBR068C] or AGP1 [YCL025C] or BAP3 [YDR046C] or GNP1 [YDR508C] or MUP1 [YGR055W] or MUP3 [YHL036W] or GAP1 [YKR039W]

426. L-methionine transport (r_1214)
   H+ [extracellular] + L-methionine [extracellular] -> H+ [cytoplasm] + L-methionine [cytoplasm]
   Genes: BAP2 [YBR068C] or AGP1 [YCL025C] or BAP3 [YDR046C] or GNP1 [YDR508C] or MUP1 [YGR055W] or MUP3 [YHL036W] or GAP1 [YKR039W]

427. L-methionine transport, vacuoluar (r_4440)
   L-methionine [cytoplasm] <-> L-methionine [vacuole]

428. MIPC transport (r_1937)
   mannosylinositol phosphorylceramide A (C24) [Golgi] <-> mannosylinositol phosphorylceramide A (C24) [endoplasmic reticulum]

429. MIPC transport (r_1938)
   mannosylinositol phosphorylceramide B (C24) [Golgi] <-> mannosylinositol phosphorylceramide B (C24) [endoplasmic reticulum]

430. MIPC transport (r_1939)
   mannosylinositol phosphorylceramide B' (C24) [Golgi] <-> mannosylinositol phosphorylceramide B' (C24) [endoplasmic reticulum]

431. MIPC transport (r_1940)
   mannosylinositol phosphorylceramide C (C24) [Golgi] <-> mannosylinositol phosphorylceramide C (C24) [endoplasmic reticulum]

432. MIPC transport (r_1941)
   mannosylinositol phosphorylceramide D (C24) [Golgi] <-> mannosylinositol phosphorylceramide D (C24) [endoplasmic reticulum]

433. MIPC transport (r_1942)
   mannosylinositol phosphorylceramide A (C26) [Golgi] <-> mannosylinositol phosphorylceramide A (C26) [endoplasmic reticulum]

434. MIPC transport (r_1943)
   mannosylinositol phosphorylceramide B (C26) [Golgi] <-> mannosylinositol phosphorylceramide B (C26) [endoplasmic reticulum]

435. MIPC transport (r_1944)
   mannosylinositol phosphorylceramide B' (C26) [Golgi] <-> mannosylinositol phosphorylceramide B' (C26) [endoplasmic reticulum]

436. MIPC transport (r_1945)
   mannosylinositol phosphorylceramide C (C26) [Golgi] <-> mannosylinositol phosphorylceramide C (C26) [endoplasmic reticulum]

437. MIPC transport (r_1946)
   mannosylinositol phosphorylceramide D (C26) [Golgi] <-> mannosylinositol phosphorylceramide D (C26) [endoplasmic reticulum]

438. NADPH transport (r_1964)
   NADPH [cytoplasm] <-> NADPH [endoplasmic reticulum]

439. NH3 transport (r_1965)
   ammonium [cytoplasm] <-> ammonium [mitochondrion]

440. nicotinamide diffusion (r_1966)
   nicotinamide [cytoplasm] <-> nicotinamide [nucleus]

441. NMN transport (r_1972)
   NMN [extracellular] -> NMN [cytoplasm]

442. NMN transport (r_1970)
   NMN [cytoplasm] <-> NMN [nucleus]

443. NMN transport (r_1971)
   NMN [cytoplasm] <-> NMN [peroxisome]

444. O2 transport (r_1977)
   oxygen [cytoplasm] <-> oxygen [endoplasmic reticulum]

445. O2 transport (r_1978)
   oxygen [cytoplasm] <-> oxygen [mitochondrion]

446. O2 transport (r_1979)
   oxygen [extracellular] <-> oxygen [cytoplasm]

447. O2 transport (r_1980)
   oxygen [cytoplasm] <-> oxygen [peroxisome]